One subsystem of Model Exported from COBRA Toolbox (emilpaulitz/PCM), a genome-scale metabolic model of Arabidopsis thaliana: 4 reactions and 35 genes.

- H2O, water + H+, proton + Nicotinamide → Ammonia + Nicotinate in the chloroplast. nicotinamide amidohydrolase (EC 3.5.1.19), encoded by GRMZM2G022192_T01.CDS or GRMZM5G819320_T01.CDS or GRMZM2G022192_T03.CDS or GRMZM5G819320_T02.CDS or GRMZM2G022192_T02.CDS or GRMZM2G443495_T02.CDS or GRMZM2G053466_T07.CDS or GRMZM2G169087_T01.CDS or GRMZM2G117614_T01.CDS or GRMZM2G053466_T08.CDS or GRMZM2G117614_T04.CDS or GRMZM2G111309_T01.CDS or GRMZM2G053466_T04.CDS or GRMZM2G443495_T04.CDS or GRMZM2G443495_T05.CDS or GRMZM2G159542_T02.CDS or GRMZM2G117614_T03.CDS or GRMZM2G443495_T01.CDS or GRMZM2G053466_T03.CDS or GRMZM2G159542_T01.CDS or GRMZM2G053466_T01.CDS or GRMZM2G053466_T02.CDS or GRMZM2G103825_T01.CDS or GRMZM2G023023_T01.CDS or GRMZM2G053466_T06.CDS or GRMZM2G443495_T03.CDS or GRMZM2G117614_T02.CDS or GRMZM2G053466_T05.CDS. Rhea 14545, 14546; KEGG R01268; MetaNetX MNXR101977. Evidence and GPR from Uniprot or BRENDA
- H2O, water + Adenosine 5-triphosphate + 5-Phosphoribosyl 1-pyrophosphate + Nicotinate → Adenosine 5-diphosphate + Orthophosphate + Diphosphate, Pyrophosphate + H+, proton + Nicotinic acid ribonucleotide in the chloroplast. 5-phospho-alpha-D-ribose 1-diphosphate:nicotinate ligase (ADP, diphosphate-forming) (EC 6.3.4.21), encoded by Potri.007G045400 or Potri.005G139800. Rhea 36163, 36164; KEGG R01724; MetaNetX MNXR188489. Evidence and GPR from Uniprot or BRENDA
- Adenosine 5-triphosphate + H+, proton + Nicotinic acid ribonucleotide → Diphosphate, Pyrophosphate + Deamino-NAD+ in the chloroplast. ATP:nicotinamide-nucleotide adenylyltransferase (EC 2.7.7.1, 2.7.7.18), encoded by Potri.005G032300 or Potri.013G021900 or Potri.T047200. Rhea 22860, 22861; KEGG R03005; MetaNetX MNXR188513. Evidence and GPR from Uniprot or BRENDA
- H2O, water + Adenosine 5-triphosphate + Glutamine + Deamino-NAD+ → NAD+ + Diphosphate, Pyrophosphate + Adenosine 5-monophosphate + Glutamate + H+, proton in the chloroplast. deamido-NAD+:L-glutamine amido-ligase (AMP-forming) (EC 6.3.5.1), encoded by Potri.003G143700 or Potri.001G087400. Rhea 24384, 24385; KEGG R00257; MetaNetX MNXR190938. Evidence and GPR from Uniprot or BRENDA

Genes: GRMZM2G022192_T01.CDS, GRMZM5G819320_T01.CDS, GRMZM2G022192_T03.CDS, GRMZM5G819320_T02.CDS, GRMZM2G022192_T02.CDS, GRMZM2G443495_T02.CDS, GRMZM2G053466_T07.CDS, GRMZM2G169087_T01.CDS, GRMZM2G117614_T01.CDS, GRMZM2G053466_T08.CDS, GRMZM2G117614_T04.CDS, GRMZM2G111309_T01.CDS, GRMZM2G053466_T04.CDS, GRMZM2G443495_T04.CDS, GRMZM2G443495_T05.CDS, GRMZM2G159542_T02.CDS, GRMZM2G117614_T03.CDS, GRMZM2G443495_T01.CDS, GRMZM2G053466_T03.CDS, GRMZM2G159542_T01.CDS, GRMZM2G053466_T01.CDS, GRMZM2G053466_T02.CDS, GRMZM2G103825_T01.CDS, GRMZM2G023023_T01.CDS, GRMZM2G053466_T06.CDS, GRMZM2G443495_T03.CDS, GRMZM2G117614_T02.CDS, GRMZM2G053466_T05.CDS, Potri.003G143700, Potri.001G087400, Potri.007G045400, Potri.005G139800, Potri.005G032300, Potri.013G021900, Potri.T047200

Subsystem: MetaCyc:NAD salvage pathway V (PNC V cycle)